Propanoate metabolism in Acinetobacter johnsonii CIP 64 6
Subsystem of AGORA2 Acinetobacter johnsonii CIP 64 6, a genome-scale metabolic model of Acinetobacter johnsonii CIP 64 6, version 2.01. It holds 14 reactions and 25 genes.

- 2-Hydroxybutyrate + NAD+ ⇌ 2-Oxobutanoate + H+ + NADH in the cytosol. 2-Hydroxybutyrate:NAD+ Oxidoreductase (EC 1.1.1.27), encoded by F986_RS04105 or F986_RS08395.
- Acetoacetate + ATP + CoA → Acetoacetyl-CoA + AMP + Diphosphate in the cytosol. Acetoacetyl Coenzyme A:Acetate Coa-Transferase (EC 6.2.1.16), encoded by (F986_RS14215 or F986_RS04545) or ((F986_RS05660 or F986_RS14215 or F986_RS04545 or WP_004692881.1) and unknown gene).
- ATP + H+ + Isobutyrate, 2-Methylpropanoate ⇌ 2-Methylpropanoyl phosphate + ADP in the cytosol. ATP:branched-chain-fatty-acid 1-phosphotransferase, encoded by WP_004696161.1.
- Homocitrate ⇌ H2O + cis-Homoaconitate (iAF692) in the cytosol. 2-Hydroxybutane-1,2,4-tricarboxylate hydro-lyase, encoded by WP_004694721.1 or F986_RS10280.
- CoA + 3-oxopropanoate + NADP+ ⇌ H+ + Malonyl-CoA + NADPH in the cytosol. 3-Oxopropanoate:NADP+ oxidoreductase (decarboxylating, CoA-acetylating), encoded by F986_RS04360 or WP_004692521.1.
- Malonyl-CoA + Pyruvate ⇌ Acetyl-CoA + Oxaloacetate in the cytosol. Malonyl CoA pyruvate carboxytransferase, encoded by F986_RS14150 or WP_004696193.1.
- H2O + Oxaloacetate + Propanoyl-CoA → 2-methylcitrate(3-) + CoA + H+ in the cytosol. 2-Methylcitrate Synthase (EC 2.3.3.5), encoded by F986_RS06670 or F986_RS15470.
- 2-methylcitrate(3-) → (Z)-but-2-ene-1,2,3-tricarboxylate + H2O in the cytosol. 2-methylcitrate dehydratase (EC 4.2.1.79), encoded by F986_RS11345.
- (Z)-but-2-ene-1,2,3-tricarboxylate + H2O ⇌ (2S,3R)-3-hydroxybutane-1,2,3-tricarboxylate in the cytosol. 2-Methylisocitrate Dehydratase (EC 4.2.1.99), encoded by F986_RS14990.
- (2S,3R)-3-hydroxybutane-1,2,3-tricarboxylate ⇌ Pyruvate + Succinate in the cytosol. methylisocitrate lyase (EC 4.1.3.30), encoded by F986_RS15465 or WP_004696708.1.
- (S)-methylmalonyl-CoA(5-) + Pyruvate ⇌ Oxaloacetate + Propanoyl-CoA in the cytosol. S 2 Methyl 3 oxopropanoyl CoA pyruvate carboxyltransferase, encoded by WP_004696193.1 or F986_RS14150.
- phosphate + Propanoyl-CoA → CoA + Propanoyl phosphate in the cytosol. Phosphate acetyltransferase (EC 2.3.1.8), encoded by WP_004692413.1 or F986_RS04025.
- ADP + Propanoyl phosphate ⇌ ATP + Propionate in the cytosol. Propionate kinase (EC 2.7.2.1), encoded by F986_RS04020 or WP_004692411.1.
- ATP + CoA + Propionate → ADP + phosphate + Propanoyl-CoA in the cytosol. Acetate Coenzyme A Ligase (ADP-Forming) (EC 6.2.1.13), encoded by (WP_004691701.1 or F986_RS02700) and unknown gene.